One subsystem of KBase model GCF_000013285.1, a genome-scale metabolic model of Clostridium perfringens ATCC 13124: 3 reactions and 8 genes.
The model file names no subsystems; reactions are grouped by the subsystem or pathway that their identifiers have in BiGG, VMH, KEGG or MetaCyc, so a group may be only a fragment of its pathway.

1. L-cysteinylglycine dipeptidase, EC 3.4.11.1, 3.4.11.2, 3.4.11.23
   H2O + Cys-Gly ⇌ Glycine + L-Cysteine  (cytosol)
   Genes: (CPF_RS13140 and CPF_RS07950) or CPF_RS13810 or CPF_RS13790 or (CPF_RS11715 and CPF_RS12260) or CPF_RS13010

2. gamma-L-Glutamyl-L-cysteine:glycine ligase (ADP-forming), EC 6.3.2.3
   ATP + Glycine + gamma-Glutamylcysteine → ADP + Phosphate + GSH + H+  (cytosol)
   Genes: CPF_RS08865

3. L-Glutamate:L-cysteine gamma-ligase (ADP-forming), EC 6.3.2.2
   ATP + L-Glutamate + L-Cysteine → ADP + Phosphate + H+ + gamma-Glutamylcysteine  (cytosol)
   Genes: CPF_RS08865

Genes: CPF_RS08865, CPF_RS13140, CPF_RS07950, CPF_RS13810, CPF_RS13790, CPF_RS11715, CPF_RS12260, CPF_RS13010

Subsystem: Glutathione metabolism